One subsystem of Lactobacillus paracasei strain IIA (Tjmoutinho/Lactobacillus), a genome-scale metabolic model of Lacticaseibacillus paracasei: 3 reactions and 5 genes.
The model file names no subsystems; reactions are grouped by the subsystem or pathway that their identifiers have in BiGG, VMH, KEGG or MetaCyc, so a group may be only a fragment of its pathway.

- Sedoheptulose 1,7-bisphosphate ⇌ Glycerone-phosphate + D-Erythrose4-phosphate in the cytosol. Sedoheptulose 1,7-bisphosphate D-glyceraldehyde-3-phosphate-lyase (EC 4.1.2.-, 4.1.2.13), encoded by 1597__SBML_DOToSBML_DOT__peg_._1431 or 1597__SBML_DOToSBML_DOT__peg_._1690.
- H2O + Sedoheptulose 1,7-bisphosphate → Phosphate + Sedoheptulose7-phosphate in the cytosol. Sedoheptulose 1,7-bisphosphate 1-phosphohydrolase (EC 3.1.3.11, 3.1.3.37), encoded by 1597__SBML_DOToSBML_DOT__peg_._568.
- Phosphate + D-fructose-6-phosphate → H2O + Acetylphosphate + D-Erythrose4-phosphate in the cytosol. D-fructose-6-phosphate D-erythrose-4-phosphate-lyase (adding phosphate; acetyl-phosphate-forming) (EC 4.1.2.22), encoded by 1597__SBML_DOToSBML_DOT__peg_._1755 or 1597__SBML_DOToSBML_DOT__peg_._2133.

Genes: 1597__SBML_DOToSBML_DOT__peg_._1431, 1597__SBML_DOToSBML_DOT__peg_._1690, 1597__SBML_DOToSBML_DOT__peg_._568, 1597__SBML_DOToSBML_DOT__peg_._1755, 1597__SBML_DOToSBML_DOT__peg_._2133

Subsystem: Carbon fixation in photosynthetic organisms